43771.9 (emmamglass/PATHGENN): Phenylalanine metabolism
Organism: Corynebacterium urealyticum
7 reactions and 19 genes.
The model file names no subsystems; reactions are grouped by the subsystem or pathway that their identifiers have in BiGG, VMH, KEGG or MetaCyc, so a group may be only a fragment of its pathway.
Identifiers like care:LT85_2499 are KEGG genes, often of other species, which seem to stand in for this genome's matching genes.

reaction | equation | compartment | EC | gene rule | PMID
rxn01037_c: N-Benzoylglycine amidohydrolase | Hippurate + H2O ⇌ Glycine + Benzoate | cytosol | 3.5.1.32 | care:LT85_2499 or ppul:RO07_24840 | -
rxn37816_c: 2,3-Dehydroadipyl-Coa Hydratase | (3S)-3-Hydroxyadipyl-CoA ⇌ 5-Carboxy-2-pentenoyl-CoA + H2O | cytosol | 4.2.1.17 | cur:cu1548 or dex:HWD60_13890 or cua:CU7111_0549 or mjd:JDM601_4056 or cur:cu0178 or cua:CU7111_1534 or mcht:MCHIJ_42380 | -
rxn38254_c: Phenylalanine Transaminase | Phenylpyruvate + L-Glutamate ⇌ L-Phenylalanine + 2-Oxoglutarate | cytosol | 2.6.1.1, 2.6.1.5, 2.6.1.57 | cur:cu1938 or cur:cu1175 | -
rxn01610_c: Phenylpropanoate:NAD+ delta2-oxidoreductase | (E)-Cinnamate + NADH + H+ ⇌ Phenylpropanoate + NAD | cytosol | 1.3.1.31 | byl:A4V09_08560 | -
rxn37809_c: 3-Hydroxyadipyl-Coa Dehydrogenase | NAD + (3S)-3-Hydroxyadipyl-CoA ⇌ 3-Oxoadipyl-CoA + NADH + H+ | cytosol | 1.1.1.157, 1.1.1.35 | cur:cu0178 or cur:cu1346 | -
rxn32389_c: 2-phenylacetamide amidohydrolase | 2-Phenylacetamide + H2O + H+ ⇌ NH3 + PACT | cytosol | 3.5.1.4 | cur:cu0133 or cur:cu1060 or lagg:B0E33_10030 | -
rxn30045_c: Phenylacetate-Coa Ligase | PACT + ATP + CoA → Phenylacetyl-CoA + PPi + AMP + 2 H+ | cytosol | 6.2.1.30 | dwd:DSCW_47150 or dalk:DSCA_28400 or dba:Dbac_1405 | -